A KEGG organism pathway
Organism: Bacillus velezensis NAU-B3 (Prokaryotes > Bacteria > Bacilli > Bacillus) (part 7 of 8)
Projected from a reference pathway through KEGG orthologs, so not all of it need apply to this organism.

Further reactions:
  Links Menaquinol and Menaquinone. 2 Menaquinol + Oxygen + n H+ <=> 2 Menaquinone + 2 H2O + n H+ (R09492, EC 7.1.1.5). Catalysed by cytochrome aa3-600 menaquinol oxidase subunit II: qoxA (BAPNAU_3737); cytochrome aa3-600 menaquinol oxidase subunit I: qoxB (BAPNAU_3736); cytochrome aa3-600 menaquinol oxidase subunit III: qoxC (BAPNAU_3735); cytochrome aa3-600 menaquinol oxidase subunit IV: qoxD (BAPNAU_3734).
  Menaquinone <=> Menaquinol. Menaquinone + H+ + NADH <=> Menaquinol + NAD+ (R02964, EC 1.6.5.2). Catalysed by NAD(P)H dehydrogenase (quinone): ydeQ (BAPNAU_0777); NAD(P)H dehydrogenase (quinone): yhcB (BAPNAU_0849).
  2-Polyprenyl-6-methoxy-1,4-benzoquinone <=> 2-Polyprenyl-3-methyl-6-methoxy-1,4-benzoquinone. 2-Polyprenyl-6-methoxy-1,4-benzoquinone + S-Adenosyl-L-methionine <=> 2-Polyprenyl-3-methyl-6-methoxy-1,4-benzoquinone + S-Adenosyl-L-homocysteine (R08774). Catalysed by demethylmenaquinone methyltransferase / 2-methoxy-6-polyprenyl-1,4-benzoquinol methylase: ubiE.
  Links Ubiquinol and Ubiquinone. 2 Ubiquinol + Oxygen + 4 H+ <=> 2 Ubiquinone + 2 H2O + 4 H+ (R11325, EC 7.1.1.7). Catalysed by cytochrome bd ubiquinol oxidase subunit I: ythA (BAPNAU_2936), cydA (BAPNAU_3797); cytochrome bd ubiquinol oxidase subunit II: ythB (BAPNAU_2937), cydB (BAPNAU_3796).
  L-Homocysteine <=> Hydrogen sulfide. L-Homocysteine + H2O <=> Hydrogen sulfide + Ammonia + 2-Oxobutanoate (R01283, EC 4.4.1.2). Catalysed by cystathionine gamma-lyase / homocysteine desulfhydrase: yrhB.
  L-Homocysteine <=> L-Methionine. S-Methyl-L-methionine + L-Homocysteine <=> 2 L-Methionine (R11063, EC 2.1.1.10). Catalysed by homocysteine S-methyltransferase: mmuM (BAPNAU_0224).
  meso-2,6-Diaminoheptanedioate <=> UDP-N-acetylmuramoyl-L-alanyl-gamma-D-glutamyl-meso-2,6-diaminopimelate. ATP + UDP-N-acetylmuramoyl-L-alanyl-D-glutamate + meso-2,6-Diaminoheptanedioate <=> ADP + Orthophosphate + UDP-N-acetylmuramoyl-L-alanyl-gamma-D-glutamyl-meso-2,6-diaminopimelate (R02788, EC 6.3.2.13). Catalysed by UDP-N-acetylmuramoyl-L-alanyl-D-glutamate--2,6-diaminopimelate ligase: murE (BAPNAU_2249).
  UDP-N-acetylmuramoyl-L-alanyl-gamma-D-glutamyl-meso-2,6-diaminopimelate <=> UDP-N-acetylmuramoyl-L-alanyl-D-glutamyl-6-carboxy-L-lysyl-D-alanyl-D-alanine. ATP + UDP-N-acetylmuramoyl-L-alanyl-gamma-D-glutamyl-meso-2,6-diaminopimelate + D-Alanyl-D-alanine <=> ADP + Orthophosphate + UDP-N-acetylmuramoyl-L-alanyl-D-glutamyl-6-carboxy-L-lysyl-D-alanyl-D-alanine (R04617, EC 6.3.2.10). Catalysed by UDP-N-acetylmuramoyl-tripeptide--D-alanyl-D-alanine ligase: murF (BAPNAU_0434).
  UDP-N-acetylmuramoyl-L-alanyl-D-glutamyl-6-carboxy-L-lysyl-D-alanyl-D-alanine <=> Undecaprenyl-diphospho-N-acetylmuramoyl-L-alanyl-D-glutamyl-meso-2,6-diaminopimeloyl-D-alanyl-D-alanine. UDP-N-acetylmuramoyl-L-alanyl-D-glutamyl-6-carboxy-L-lysyl-D-alanyl-D-alanine + di-trans,poly-cis-Undecaprenyl phosphate <=> UMP + Undecaprenyl-diphospho-N-acetylmuramoyl-L-alanyl-D-glutamyl-meso-2,6-diaminopimeloyl-D-alanyl-D-alanine (R05630, EC 2.7.8.13). Catalysed by phospho-N-acetylmuramoyl-pentapeptide-transferase: mraY (BAPNAU_2248).
  Undecaprenyl-diphospho-N-acetylmuramoyl-L-alanyl-D-glutamyl-meso-2,6-diaminopimeloyl-D-alanyl-D-alanine <=> Undecaprenyl-diphospho-N-acetylmuramoyl-(N-acetylglucosamine)-L-alanyl-D-glutamyl-meso-2,6-diaminopimeloyl-D-alanyl-D-alanine. Undecaprenyl-diphospho-N-acetylmuramoyl-L-alanyl-D-glutamyl-meso-2,6-diaminopimeloyl-D-alanyl-D-alanine + UDP-N-acetyl-alpha-D-glucosamine <=> Undecaprenyl-diphospho-N-acetylmuramoyl-(N-acetylglucosamine)-L-alanyl-D-glutamyl-meso-2,6-diaminopimeloyl-D-alanyl-D-alanine + UDP (R05032, EC 2.4.1.227). Catalysed by UDP-N-acetylglucosamine--N-acetylmuramyl-(pentapeptide) pyrophosphoryl-undecaprenol N-acetylglucosamine transferase: murG (BAPNAU_2245).
  Sucrose <=> D-Glucose + D-Fructose. Sucrose + H2O <=> D-Fructose + D-Glucose (R00801, EC 3.2.1.10, 3.2.1.20, 3.2.1.26). Catalysed by oligo-1,6-glucosidase: malL1, malL5; alpha-glucosidase: malL3 (BAPNAU_3012); beta-fructofuranosidase: cscA (BAPNAU_3363), sacA (BAPNAU_3724).
  D-Glucose <=> Sucrose. D-Glucose + Levan <=> Sucrose + Levan (R05140, EC 2.4.1.10). Catalysed by levansucrase: sacB (BAPNAU_3951).
  alpha,alpha'-Trehalose 6-phosphate <=> D-Glucose. H2O + alpha,alpha'-Trehalose 6-phosphate <=> D-Glucose + D-Glucose 6-phosphate (R00837, EC 3.2.1.122, 3.2.1.93). Catalysed by trehalose-6-phosphate hydrolase: treA (BAPNAU_0726); maltose-6'-phosphate glucosidase: glvA (BAPNAU_0767).
  Cellulose <=> Cellodextrin. Cellulose + H2O <=> Cellulose + Cellodextrin (R11307, EC 3.2.1.4). Catalysed by endoglucanase: bglC (BAPNAU_1934).
  Cellodextrin <=> Cellobiose (R11308, EC 3.2.1.4). Catalysed by endoglucanase: bglC.
  D-Glucuronolactone <=> D-Glucarate. D-Glucuronolactone + NAD+ + 2 H2O <=> D-Glucarate + NADH + H+ (R02957, EC 1.2.1.3). Catalysed by aldehyde dehydrogenase (NAD+): ywdH, dhaS, aldX.
  L-Arabinose <=> L-Ribulose (R01761, EC 5.3.1.4). Catalysed by L-arabinose isomerase: araA (BAPNAU_0967).
  O-Succinyl-L-homoserine <=> 2-Oxobutanoate. O-Succinyl-L-homoserine + H2O <=> 2-Oxobutanoate + Succinate + Ammonia (R00999, EC 2.5.1.48). Catalysed by cystathionine gamma-synthase: yjcI.
  O-Succinyl-L-homoserine <=> L-Homocysteine. O-Succinyl-L-homoserine + Hydrogen sulfide <=> L-Homocysteine + Succinate (R01288, EC 2.5.1.48). Catalysed by cystathionine gamma-synthase: yjcI.
  Indole-3-acetaldehyde <=> Indole-3-acetate. Indole-3-acetaldehyde + NAD+ + H2O <=> Indole-3-acetate + NADH + H+ (R02678, EC 1.2.1.3). Catalysed by aldehyde dehydrogenase (NAD+): ywdH, dhaS, aldX.
  3-Hydroxyanthranilate <=> Cinnavalininate. 2 3-Hydroxyanthranilate + 4 Oxygen <=> Cinnavalininate + 2 Superoxide + 2 Hydrogen peroxide + 2 H+ (R02670, EC 1.11.1.6). Catalysed by catalase: katA (BAPNAU_0827), kat (BAPNAU_3790), katE (BAPNAU_3814).
  Nicotinate D-ribonucleotide <=> Nicotinate. Nicotinate D-ribonucleotide + Diphosphate + ADP + Orthophosphate <=> Nicotinate + 5-Phospho-alpha-D-ribose 1-diphosphate + ATP + H2O + H+ (R01724, EC 6.3.4.21). Catalysed by nicotinate phosphoribosyltransferase: yueK (BAPNAU_3061).
  Nicotinate D-ribonucleotide <=> Nicotinate D-ribonucleoside. Nicotinate D-ribonucleotide + H2O <=> Nicotinate D-ribonucleoside + Orthophosphate (R03346, EC 3.1.3.5). Catalysed by 5'-nucleotidase: yhcR, yunD; 2',3'-cyclic-nucleotide 2'-phosphodiesterase / 3'-nucleotidase / 5'-nucleotidase: yfkN.
  Nicotinate D-ribonucleoside <=> Nicotinate. Nicotinate D-ribonucleoside + Orthophosphate <=> Nicotinate + alpha-D-Ribose 1-phosphate + H+ (R02295, EC 2.4.2.1). Catalysed by purine-nucleoside phosphorylase: punA; purine-nucleoside phosphorylase: deoD.
  NAD+ <=> NADP+. ATP + NAD+ <=> ADP + NADP+ (R00104, EC 2.7.1.23). Catalysed by NAD+ kinase: ppnK1 (BAPNAU_0903), ppnK3 (BAPNAU_2633).
  NAD+ <=> Nicotinamide. NAD+ + Histone N6-acetyl-L-lysine + H2O <=> Nicotinamide + Histone-L-lysine + O-Acetyl-ADP-ribose + H+ (R10633, EC 2.3.1.286). Catalysed by NAD-dependent protein deacetylase/lipoamidase: npdA (BAPNAU_2814).
  NAD+ <=> Nicotinamide. NAD+ + Protein N6-acetyl-L-lysine + H2O <=> Nicotinamide + Protein lysine + O-Acetyl-ADP-ribose + H+ (R10634, EC 2.3.1.286). Catalysed by NAD-dependent protein deacetylase/lipoamidase: npdA.
  dGDP <=> dGTP. dGTP + Pyruvate <=> dGDP + Phosphoenolpyruvate (R01858, EC 2.7.1.40). Catalysed by pyruvate kinase: pykA.
  dGDP <=> dGMP. ATP + dGMP <=> ADP + dGDP (R02090, EC 2.7.4.8). Catalysed by guanylate kinase: gmk.
  dCDP <=> dCMP. ATP + dCMP <=> ADP + dCDP (R01665, EC 2.7.4.25). Catalysed by CMP/dCMP kinase: cmk.
  4-Methyl-2-oxopentanoate <=> L-Leucine. L-Leucine + H2O + NAD+ <=> 4-Methyl-2-oxopentanoate + Ammonia + NADH + H+ (R01088, EC 1.4.1.9). Catalysed by leucine dehydrogenase: bcd.
  Links Enzyme N6-(lipoyl)lysine + 4-Methyl-2-oxopentanoate and [Dihydrolipoyllysine-residue (2-methylpropanoyl)transferase] S-(3-methylbutanoyl)dihydrolipoyllysine. 4-Methyl-2-oxopentanoate + Enzyme N6-(lipoyl)lysine <=> [Dihydrolipoyllysine-residue (2-methylpropanoyl)transferase] S-(3-methylbutanoyl)dihydrolipoyllysine + CO2 (R01702, EC 1.2.4.4). Catalysed by 2-oxoisovalerate dehydrogenase E1 component subunit alpha: bkdAA; 2-oxoisovalerate dehydrogenase E1 component subunit beta: bkdAB.
  1,4-beta-D-Mannan <=> D-Mannose. 1,4-beta-D-Mannan + (n-1) H2O <=> n D-Mannose (R01332, EC 3.2.1.78). Catalysed by mannan endo-1,4-beta-mannosidase: ydhT (BAPNAU_3789).
  L-Alanine <=> Pyruvate. L-Alanine + NAD+ + H2O <=> Pyruvate + Ammonia + NADH + H+ (R00396, EC 1.4.1.1). Catalysed by alanine dehydrogenase: ald (BAPNAU_3077).
  L-Alanine <=> D-Alanine (R00401, EC 5.1.1.1). Catalysed by alanine racemase: alr (BAPNAU_0441), yncD (BAPNAU_1329).
  2,3-Dihydroxytoluene <=> 2-Hydroxy-6-keto-2,4-heptadienoate. 2,3-Dihydroxytoluene + Oxygen <=> 2-Hydroxy-6-keto-2,4-heptadienoate (R04089, EC 1.13.11.2). Catalysed by catechol 2,3-dioxygenase: BAPNAU_0774.
  Formate <=> CO2. Formate + NAD+ <=> H+ + CO2 + NADH (R00519, EC 1.17.1.9). Catalysed by formate dehydrogenase major subunit: yrhE (BAPNAU_1130), fdhA (BAPNAU_2564).
  Formate <=> Oxalate. Oxalate <=> Formate + CO2 (R00522, EC 4.1.1.2). Catalysed by oxalate decarboxylase: oxdC1 (BAPNAU_1520), oxdC3 (BAPNAU_3219).
  N(omega)-Hydroxyarginine <=> Nitric oxide. 2 N(omega)-Hydroxyarginine + Reduced flavodoxin + 2 Oxygen <=> 2 L-Citrulline + 2 Nitric oxide + Oxidized flavodoxin + 2 H2O (R11713, EC 1.14.14.47). Catalysed by nitric-oxide synthase, bacterial: nos (BAPNAU_0711).
  L-Arginine <=> D-Arginine (R00567, EC 5.1.1.10). Catalysed by amino-acid racemase: racX.
  D-Arginine <=> 5-Guanidino-2-oxopentanoate. D-Arginine + 2-Oxo acid <=> 5-Guanidino-2-oxopentanoate + D-Amino acid (R02924, EC 2.6.1.21). Catalysed by D-alanine transaminase: dat.
  L-Arginine <=> N(omega)-Hydroxyarginine. 2 L-Arginine + 2 Reduced flavodoxin + 2 Oxygen <=> 2 N(omega)-Hydroxyarginine + 2 Oxidized flavodoxin + 2 H2O (R11712, EC 1.14.14.47). Catalysed by nitric-oxide synthase, bacterial: nos.
  L-Citrulline <=> L-Arginine. 2 L-Arginine + 3 Reduced flavodoxin + 4 Oxygen <=> 2 L-Citrulline + 2 Nitric oxide + 3 Oxidized flavodoxin + 4 H2O (R11711, EC 1.14.14.47). Catalysed by nitric-oxide synthase, bacterial: nos.
  Indole <=> L-Tryptophan. L-Serine + Indole <=> L-Tryptophan + H2O (R00674, EC 4.2.1.20). Catalysed by tryptophan synthase alpha chain: trpA; tryptophan synthase beta chain: trpB.
  Pyridoxamine phosphate <=> Pyridoxamine. ATP + Pyridoxamine <=> ADP + Pyridoxamine phosphate (R02493, EC 2.7.1.35). Catalysed by pyridoxine kinase: thiD.
  D-Glucono-1,5-lactone <=> beta-D-Glucose. beta-D-Glucose + NAD+ <=> D-Glucono-1,5-lactone + NADH + H+ (R01520, EC 1.1.1.47). Catalysed by glucose 1-dehydrogenase: ycdF (BAPNAU_0249), gdh (BAPNAU_0359).
  D-Glucono-1,5-lactone <=> beta-D-Glucose. beta-D-Glucose + NADP+ <=> D-Glucono-1,5-lactone + NADPH + H+ (R01521, EC 1.1.1.47). Catalysed by glucose 1-dehydrogenase: ycdF, gdh.
  D-Gluconic acid <=> 6-Phospho-D-gluconate. ATP + D-Gluconic acid <=> ADP + 6-Phospho-D-gluconate (R01737, EC 2.7.1.12). Catalysed by gluconokinase: gntK (BAPNAU_3323).
  O-Phospho-L-serine <=> L-Cysteine. O-Phospho-L-serine + Hydrogen sulfide <=> L-Cysteine + Orthophosphate (R07274, EC 2.5.1.47). Catalysed by cysteine synthase: cysK, ytkP.
  Thiamine <=> 5-(2-Hydroxyethyl)-4-methylthiazole + 4-Amino-5-hydroxymethyl-2-methylpyrimidine. Thiamine + H2O <=> 4-Amino-5-hydroxymethyl-2-methylpyrimidine + 5-(2-Hydroxyethyl)-4-methylthiazole + H+ (R02133, EC 3.5.99.2). Catalysed by thiaminase (transcriptional activator TenA): tenA (BAPNAU_2629).
  N-Formyl-4-amino-5-aminomethyl-2-methylpyrimidine <=> 4-Amino-5-aminomethyl-2-methylpyrimidine. N-Formyl-4-amino-5-aminomethyl-2-methylpyrimidine + H2O <=> 4-Amino-5-aminomethyl-2-methylpyrimidine + Formate (R11313, EC 3.5.1.-). Catalysed by formylaminopyrimidine deformylase: ylmB (BAPNAU_2235).
  4-Amino-5-aminomethyl-2-methylpyrimidine <=> 4-Amino-5-hydroxymethyl-2-methylpyrimidine. 4-Amino-5-aminomethyl-2-methylpyrimidine + H2O <=> 4-Amino-5-hydroxymethyl-2-methylpyrimidine + Ammonia (R09993, EC 3.5.99.2). Catalysed by thiaminase (transcriptional activator TenA): tenA.
  Thymine <=> Thymidine. Thymidine + Orthophosphate <=> Thymine + 2-Deoxy-D-ribose 1-phosphate (R01570, EC 2.4.2.2). Catalysed by pyrimidine-nucleoside phosphorylase: pdp.
  Thymidine <=> dTMP. ATP + Thymidine <=> ADP + dTMP (R01567, EC 2.7.1.21). Catalysed by thymidine kinase: tdk (BAPNAU_3623).
  dTTP <=> dTMP. dTTP + H2O <=> dTMP + Diphosphate (R11323, EC 3.6.1.-). Catalysed by nucleoside triphosphate pyrophosphatase: maf.
  Thymidine <=> dTMP. dTMP + H2O <=> Thymidine + Orthophosphate (R01569, EC 3.1.3.5). Catalysed by 5'-nucleotidase: yhcR, yunD; 2',3'-cyclic-nucleotide 2'-phosphodiesterase / 3'-nucleotidase / 5'-nucleotidase: yfkN.
  7,8-Diaminononanoate <=> 8-Amino-7-(carboxyamino)nonanoate. 7,8-Diaminononanoate + CO2 <=> 8-Amino-7-(carboxyamino)nonanoate (R12933, EC 6.3.3.3). Catalysed by dethiobiotin synthetase: bioD.
  3-Hydroxypimeloyl-CoA <=> 3-Oxopimeloyl-CoA. 3-Hydroxypimeloyl-CoA + NAD+ <=> 3-Oxopimeloyl-CoA + NADH + H+ (R05305, EC 1.1.1.35). Catalysed by 3-hydroxyacyl-CoA dehydrogenase: fadN.
  3-Oxopimeloyl-CoA <=> Glutaryl-CoA. 3-Oxopimeloyl-CoA + CoA <=> Glutaryl-CoA + Acetyl-CoA (R05586, EC 2.3.1.16). Catalysed by acetyl-CoA acyltransferase: fadA.
  Biotin <=> Biotinyl-5'-AMP. ATP + Biotin <=> Diphosphate + Biotinyl-5'-AMP (R01074, EC 6.3.4.15). Catalysed by BirA family transcriptional regulator, biotin operon repressor / biotin---[acetyl-CoA-carboxylase] ligase: birA (BAPNAU_1528).
  Biotinyl-5'-AMP <=> Holo-[carboxylase]. Biotinyl-5'-AMP + Apo-[carboxylase] <=> AMP + Holo-[carboxylase] (R05145, EC 6.3.4.15). Catalysed by BirA family transcriptional regulator, biotin operon repressor / biotin---[acetyl-CoA-carboxylase] ligase: birA.
  Allantoate <=> (S)-Ureidoglycine. Allantoate + H2O <=> (S)-Ureidoglycine + Ammonia + CO2 (R02423, EC 3.5.3.9). Catalysed by allantoate deiminase: pucF (BAPNAU_3136).
  Urea <=> HCO3-. Urea + 2 H2O <=> HCO3- + 2 Ammonia (R13420, EC 3.5.1.5). Catalysed by urease subunit alpha: ureC (BAPNAU_3580); urease subunit beta: ureB (BAPNAU_3581); urease subunit gamma: ureA (BAPNAU_3582).
  HCO3- <=> CO2. HCO3- + H+ <=> CO2 + H2O (R10092, EC 4.2.1.1). Catalysed by carbonic anhydrase: ytiB (BAPNAU_2934), yvdA (BAPNAU_3380); carbonic anhydrase: BAPNAU_2917.
  (S)-Ureidoglycine <=> Glycine. (S)-Ureidoglycine + Glyoxylate <=> Glycine + Oxalureate (R10908, EC 2.6.1.112). Catalysed by (S)-ureidoglycine---glyoxylate transaminase: pucG (BAPNAU_3135).
  Starch <=> Dextrin. Starch <=> Dextrin + Maltose (R02112, EC 3.2.1.1, 3.2.1.133). Catalysed by alpha-amylase: amyE (BAPNAU_0269); cyclomaltodextrinase / maltogenic alpha-amylase / neopullulanase: nplT (BAPNAU_3375).
  Cyclomaltodextrin <=> Maltodextrin. Cyclomaltodextrin + H2O <=> Maltodextrin (R03122, EC 3.2.1.54). Catalysed by cyclomaltodextrinase / maltogenic alpha-amylase / neopullulanase: nplT.
  Maltodextrin <=> Maltose. Maltodextrin + H2O <=> Maltose (R11262, EC 3.2.1.1, 3.2.1.133). Catalysed by alpha-amylase: amyE; cyclomaltodextrinase / maltogenic alpha-amylase / neopullulanase: nplT.
  Maltose <=> D-Glucose. Maltose + H2O <=> 2 D-Glucose (R00028, EC 3.2.1.20). Catalysed by alpha-glucosidase: malL3.
  Maltose <=> D-Glucose. Maltose + Orthophosphate <=> D-Glucose + beta-D-Glucose 1-phosphate (R01555, EC 2.4.1.8). Catalysed by maltose phosphorylase: mapA (BAPNAU_3369), mapA1 (BAPNAU_3370).
  Tetrahydrobiopterin <=> 7,8-Dihydrobiopterin. Tetrahydrobiopterin + NADP+ <=> 7,8-Dihydrobiopterin + NADPH + H+ (R11765, EC 1.5.1.3). Catalysed by dihydrofolate reductase: dfrA1, dfrA3.
  N-Acylsphingosine <=> Glucosylceramide. Glucosylceramide + H2O <=> D-Glucose + N-Acylsphingosine (R01498, EC 3.2.1.45). Catalysed by glucosylceramidase: GBA (BAPNAU_1810).
  Reduced FMN <=> FMN. Reduced FMN + NADP+ <=> FMN + NADPH + H+ (R05706, EC 1.5.1.38, 1.5.1.39). Catalysed by FMN reductase (NADPH): nfrA (BAPNAU_3730); FMN reductase [NAD(P)H]: ycnD.
  Reduced FMN <=> Prenylated FMNH2. Dimethylallyl phosphate + Reduced FMN <=> Prenylated FMNH2 + Orthophosphate (R11225, EC 2.5.1.129). Catalysed by flavin prenyltransferase: yclB.
  L-Ribulose 5-phosphate <=> L-Ribulose. ATP + L-Ribulose <=> ADP + L-Ribulose 5-phosphate (R02439, EC 2.7.1.16). Catalysed by L-ribulokinase: araB.
  S-(Hydroxymethyl)glutathione <=> S-Formylglutathione. S-(Hydroxymethyl)glutathione + NAD+ <=> S-Formylglutathione + NADH + H+ (R06983, EC 1.1.1.284). Catalysed by S-(hydroxymethyl)glutathione dehydrogenase / alcohol dehydrogenase: adhB1, adhB3.
  Molybdoenzyme molybdenum cofactor <=> Guanylyl molybdenum cofactor. Molybdoenzyme molybdenum cofactor + GTP <=> Guanylyl molybdenum cofactor + Diphosphate (R11581, EC 2.7.7.77). Catalysed by molybdenum cofactor guanylyltransferase: mobA (BAPNAU_2355).
  Molybdoenzyme molybdenum cofactor <=> Cytidylyl molybdenum cofactor. Molybdoenzyme molybdenum cofactor + CTP <=> Cytidylyl molybdenum cofactor + Diphosphate (R11582, EC 2.7.7.76). Catalysed by molybdenum cofactor cytidylyltransferase: pucB (BAPNAU_3896).
  5-Oxoproline <=> L-Glutamate. ATP + 5-Oxoproline + 2 H2O <=> ADP + Orthophosphate + L-Glutamate (R00251, EC 3.5.2.9). Catalysed by 5-oxoprolinase (ATP-hydrolysing) subunit A: ycsF (BAPNAU_0370).
  Propanoate <=> Propanoyl-CoA. ATP + Propanoate + CoA <=> AMP + Diphosphate + Propanoyl-CoA (R00925, EC 6.2.1.1). Catalysed by acetyl-CoA synthetase: acsA1, acsA3.
  Propanoate <=> Propanoyl phosphate. ATP + Propanoate <=> ADP + Propanoyl phosphate (R01353, EC 2.7.2.1). Catalysed by acetate kinase: ackA.
  D-Tagatose 6-phosphate <=> D-Tagatose 1,6-bisphosphate. D-Tagatose 6-phosphate + ATP <=> D-Tagatose 1,6-bisphosphate + ADP (R03236, EC 2.7.1.11). Catalysed by 6-phosphofructokinase 1: pfkA.
  D-Tagatose 6-phosphate <=> D-Tagatose 1,6-bisphosphate. CTP + D-Tagatose 6-phosphate <=> CDP + D-Tagatose 1,6-bisphosphate (R03237, EC 2.7.1.11). Catalysed by 6-phosphofructokinase 1: pfkA.
  D-Tagatose 6-phosphate <=> D-Tagatose 1,6-bisphosphate. UTP + D-Tagatose 6-phosphate <=> UDP + D-Tagatose 1,6-bisphosphate (R03238, EC 2.7.1.11). Catalysed by 6-phosphofructokinase 1: pfkA.
  D-Tagatose 6-phosphate <=> D-Tagatose 1,6-bisphosphate. ITP + D-Tagatose 6-phosphate <=> IDP + D-Tagatose 1,6-bisphosphate (R03239, EC 2.7.1.11). Catalysed by 6-phosphofructokinase 1: pfkA.
  myo-Inositol 4-phosphate <=> myo-Inositol. myo-Inositol 4-phosphate + H2O <=> myo-Inositol + Orthophosphate (R01186, EC 3.1.3.25). Catalysed by myo-inositol-1(or 4)-monophosphatase: yktc1, suhB.
  Glycerone <=> Glycerol. Glycerol + NAD+ <=> Glycerone + NADH + H+ (R01034, EC 1.1.1.6). Catalysed by glycerol dehydrogenase: gldA (BAPNAU_0525).
  4-Aminobutyraldehyde <=> 4-Aminobutanoate. 4-Aminobutyraldehyde + NADP+ + H2O <=> 4-Aminobutanoate + NADPH + H+ (R01986, EC 1.2.1.3). Catalysed by aldehyde dehydrogenase (NAD+): ywdH, dhaS, aldX.
  4-Aminobutyraldehyde <=> 4-Aminobutanoate. 4-Aminobutyraldehyde + NAD+ + H2O <=> 4-Aminobutanoate + NADH + H+ (R02549, EC 1.2.1.3). Catalysed by aldehyde dehydrogenase (NAD+): ywdH, dhaS, aldX.
  Putrescine <=> N-Acetylputrescine. Acetyl-CoA + Putrescine <=> CoA + N-Acetylputrescine (R01154, EC 2.3.1.57). Catalysed by diamine N-acetyltransferase: bltD (BAPNAU_0530).
  3,4-Dihydroxymandelaldehyde <=> 3,4-Dihydroxyphenylethyleneglycol. 3,4-Dihydroxyphenylethyleneglycol + NAD+ <=> 3,4-Dihydroxymandelaldehyde + NADH + H+ (R04880, EC 1.1.1.1). Catalysed by S-(hydroxymethyl)glutathione dehydrogenase / alcohol dehydrogenase: adhB1, adhB3; alcohol dehydrogenase, propanol-preferring: adh1.
  L-Glutamate 5-semialdehyde <=> L-Glutamate. L-Glutamate 5-semialdehyde + NAD+ + H2O <=> L-Glutamate + NADH + H+ (R00245, EC 1.2.1.88). Catalysed by 1-pyrroline-5-carboxylate dehydrogenase: rocA1, rocA3.
  3'-Phosphoadenylyl sulfate <=> Adenylyl sulfate. 3'-Phosphoadenylyl sulfate + H2O <=> Adenylyl sulfate + Orthophosphate (R00508, EC 3.1.3.7). Catalysed by bifunctional oligoribonuclease and PAP phosphatase NrnA: BAPNAU_0919.
  D-Galactose <=> D-Tagatose (R13545, EC 5.3.1.4). Catalysed by L-arabinose isomerase: araA.
  Arabinan <=> L-Arabinose. Arabinan + H2O <=> Arabinan + L-Arabinose (R01762, EC 3.2.1.55). Catalysed by alpha-L-arabinofuranosidase: abfA (BAPNAU_0975), xsa (BAPNAU_0996); arabinoxylan arabinofuranohydrolase: xynD1 (BAPNAU_1929).
  Lactose <=> Lactose 6'-phosphate. Protein N(pi)-phospho-L-histidine + Lactose <=> Protein histidine + Lactose 6'-phosphate (R04393, EC 2.7.1.207). Catalysed by lactose PTS system EIIA component: lacF (BAPNAU_2575); lactose PTS system EIICB component: lacE (BAPNAU_2576).
  Lactose 6'-phosphate <=> D-Galactose 6-phosphate. Lactose 6'-phosphate + H2O <=> beta-D-Glucose + D-Galactose 6-phosphate (R03256, EC 3.2.1.85). Catalysed by 6-phospho-beta-galactosidase: lacG (BAPNAU_2574).
  Raffinose <=> Sucrose. Raffinose + H2O <=> D-Galactose + Sucrose (R01103, EC 3.2.1.22). Catalysed by alpha-galactosidase: melA1 (BAPNAU_2889).
  Raffinose <=> Melibiose. Raffinose + H2O <=> Melibiose + D-Fructose (R02410, EC 3.2.1.26). Catalysed by beta-fructofuranosidase: cscA, sacA.
  Melibiose <=> D-Glucose. Melibiose + H2O <=> D-Galactose + D-Glucose (R01101, EC 3.2.1.22). Catalysed by alpha-galactosidase: melA1.
  Stachyose <=> D-Gal alpha 1->6D-Gal alpha 1->6D-Glucose. Stachyose + H2O <=> D-Gal alpha 1->6D-Gal alpha 1->6D-Glucose + D-Fructose (R03635, EC 3.2.1.26). Catalysed by beta-fructofuranosidase: cscA, sacA.
  D-Gal alpha 1->6D-Gal alpha 1->6D-Glucose <=> D-Galactose. D-Gal alpha 1->6D-Gal alpha 1->6D-Glucose + H2O <=> D-Galactose + Melibiose (R05549, EC 3.2.1.22). Catalysed by alpha-galactosidase: melA1.
  Raffinose <=> Stachyose. Stachyose + H2O <=> Raffinose + D-Galactose (R03634, EC 3.2.1.22). Catalysed by alpha-galactosidase: melA1.
  sn-Glycerol 3-phosphate <=> Glycerone phosphate. sn-Glycerol 3-phosphate + NAD+ <=> Glycerone phosphate + NADH + H+ (R00842, EC 1.1.1.94). Catalysed by glycerol-3-phosphate dehydrogenase (NAD(P)+): gpsA (BAPNAU_1488).
  sn-Glycerol 3-phosphate <=> Glycerone phosphate. sn-Glycerol 3-phosphate + NADP+ <=> Glycerone phosphate + NADPH + H+ (R00844, EC 1.1.1.94). Catalysed by glycerol-3-phosphate dehydrogenase (NAD(P)+): gpsA.
  sn-Glycerol 3-phosphate <=> Glycerol. ATP + Glycerol <=> ADP + sn-Glycerol 3-phosphate (R00847, EC 2.7.1.30). Catalysed by glycerol kinase: glpK (BAPNAU_2847).
  sn-Glycerol 3-phosphate <=> Glycerone phosphate. sn-Glycerol 3-phosphate + FAD <=> Glycerone phosphate + FADH2 (R00848, EC 1.1.5.3). Catalysed by glycerol-3-phosphate dehydrogenase: glpD (BAPNAU_2846).
  sn-Glycerol 3-phosphate <=> 1-Acyl-sn-glycerol 3-phosphate. Acyl phosphate + sn-Glycerol 3-phosphate <=> 1-Acyl-sn-glycerol 3-phosphate + Orthophosphate (R12241, EC 2.3.1.275). Catalysed by acyl phosphate:glycerol-3-phosphate acyltransferase: yneS (BAPNAU_1954).
  1,2-Diacyl-sn-glycerol <=> Phosphatidate. ATP + 1,2-Diacyl-sn-glycerol <=> ADP + Phosphatidate (R02240, EC 2.7.1.107). Catalysed by diacylglycerol kinase (ATP): BAPNAU_0639.
  1,2-Diacyl-sn-glycerol <=> 3-D-Glucosyl-1,2-diacylglycerol. UDP-glucose + 1,2-Diacyl-sn-glycerol <=> UDP + 3-D-Glucosyl-1,2-diacylglycerol (R02689, EC 2.4.1.315). Catalysed by processive 1,2-diacylglycerol beta-glucosyltransferase: ugtP (BAPNAU_1723).
  3-D-Glucosyl-1,2-diacylglycerol <=> Diglucosyldiacylglycerol. 3-D-Glucosyl-1,2-diacylglycerol + UDP-glucose <=> Diglucosyldiacylglycerol + UDP (R04377, EC 2.4.1.315). Catalysed by processive 1,2-diacylglycerol beta-glucosyltransferase: ugtP.
  Diglucosyldiacylglycerol <=> Glycerophosphoglycoglycerolipid. Phosphatidylglycerol + Diglucosyldiacylglycerol <=> 1,2-Diacyl-sn-glycerol + Glycerophosphoglycoglycerolipid (R05081, EC 2.7.8.20). Catalysed by lipoteichoic acid synthase: yfnI (BAPNAU_0675), BAPNAU_0720, yvgJ (BAPNAU_3245).
  alpha-Kojibiosyldiacylglycerol <=> Glycerophosphoglycoglycerolipid. Phosphatidylglycerol + alpha-Kojibiosyldiacylglycerol <=> 1,2-Diacyl-sn-glycerol + Glycerophosphoglycoglycerolipid (R10849, EC 2.7.8.20). Catalysed by lipoteichoic acid synthase: yfnI, BAPNAU_0720, yvgJ.
  N-Acetyl-D-glucosamine 6-phosphate <=> D-Glucosamine 6-phosphate. N-Acetyl-D-glucosamine 6-phosphate + H2O <=> D-Glucosamine 6-phosphate + Acetate (R02059, EC 3.5.1.25). Catalysed by N-acetylglucosamine-6-phosphate deacetylase: nagA (BAPNAU_3410).
  N-Acetyl-D-glucosamine 6-phosphate <=> N-Acetylmuramic acid 6-phosphate. (R)-Lactate + N-Acetyl-D-glucosamine 6-phosphate <=> N-Acetylmuramic acid 6-phosphate + H2O (R08555, EC 4.2.1.126). Catalysed by N-acetylmuramic acid 6-phosphate etherase: murQ (BAPNAU_0174).
  3-(Methylthio)propanoate <=> 1,2-Dihydroxy-5-(methylthio)pent-1-en-3-one. 1,2-Dihydroxy-5-(methylthio)pent-1-en-3-one + Oxygen <=> 3-(Methylthio)propanoate + Formate + CO (R07363, EC 1.13.11.53). Catalysed by 1,2-dihydroxy-3-keto-5-methylthiopentene dioxygenase: mtnZ.
  Phytic acid <=> D-myo-Inositol 1,2,4,5,6-pentakisphosphate. Phytic acid + H2O <=> D-myo-Inositol 1,2,4,5,6-pentakisphosphate + Orthophosphate (R03371, EC 3.1.3.8). Catalysed by 3-phytase: phy (BAPNAU_1780).
  Lactosylceramide <=> Globotriaosylceramide. H2O + Globotriaosylceramide <=> D-Galactose + Lactosylceramide (R05961, EC 3.2.1.22). Catalysed by alpha-galactosidase: melA1.
  Pectate <=> 4-(4-Deoxy-alpha-D-gluc-4-enuronosyl)-D-galacturonate. Pectate <=> 4-(4-Deoxy-alpha-D-gluc-4-enuronosyl)-D-galacturonate + Pectate (R02361, EC 4.2.2.2). Catalysed by pectate lyase: pel (BAPNAU_0696).
  CDP-diacylglycerol <=> Phosphatidylglycerophosphate. CDP-diacylglycerol + sn-Glycerol 3-phosphate <=> CMP + Phosphatidylglycerophosphate (R01801, EC 2.7.8.5). Catalysed by CDP-diacylglycerol---glycerol-3-phosphate 3-phosphatidyltransferase: pgsA (BAPNAU_2075).
  Phosphatidylglycerophosphate <=> Phosphatidylglycerol. Phosphatidylglycerophosphate + H2O <=> Phosphatidylglycerol + Orthophosphate (R02029, EC 3.1.3.27). Catalysed by phosphatidylglycerophosphatase: BAPNAU_1181.
  Cardiolipin <=> Phosphatidylglycerol. 2 Phosphatidylglycerol <=> Cardiolipin + Glycerol (R07390, EC 2.7.8.-). Catalysed by cardiolipin synthase A/B: ywnE (BAPNAU_3575), ywjE (BAPNAU_3635), ywiE (BAPNAU_3639).
  D-Glucose 6-phosphate <=> D-Glucose. ATP + D-Glucose <=> ADP + D-Glucose 6-phosphate (R00299, EC 2.7.1.2). Catalysed by glucokinase: glcK.
  D-Glucose 6-phosphate <=> D-Fructose 6-phosphate (R00771, EC 5.3.1.9). Catalysed by glucose-6-phosphate isomerase: pgi.
  D-Ornithine <=> 5-Amino-2-oxopentanoic acid. D-Ornithine + 2-Oxo acid <=> 5-Amino-2-oxopentanoic acid + D-Amino acid (R02459, EC 2.6.1.21). Catalysed by D-alanine transaminase: dat.
  Glutathione <=> Cys-Gly. Glutathione + H2O <=> Cys-Gly + L-Glutamate (R00494, EC 3.4.19.13). Catalysed by gamma-glutamyltranspeptidase / glutathione hydrolase: ggt (BAPNAU_1890), ywrD (BAPNAU_3523).
  Cys-Gly <=> Glycine + L-Cysteine. Cys-Gly + H2O <=> L-Cysteine + Glycine (R00899, EC 3.4.11.1). Catalysed by leucyl aminopeptidase: pepA (BAPNAU_3089).
  Glutathione <=> (5-L-Glutamyl)-L-amino acid. Glutathione + L-Amino acid <=> Cys-Gly + (5-L-Glutamyl)-L-amino acid (R01262, EC 2.3.2.2). Catalysed by gamma-glutamyltranspeptidase / glutathione hydrolase: ggt, ywrD.
  R-S-Glutathione <=> R-S-Cysteinylglycine. R-S-Glutathione + H2O <=> R-S-Cysteinylglycine + L-Glutamate (R03916, EC 2.3.2.2). Catalysed by gamma-glutamyltranspeptidase / glutathione hydrolase: ggt, ywrD.
  R-S-Cysteinylglycine <=> S-Substituted L-cysteine. R-S-Cysteinylglycine + H2O <=> S-Substituted L-cysteine + Glycine (R04951, EC 3.4.11.1). Catalysed by leucyl aminopeptidase: pepA.

The pathway described above: Metabolic pathways - Bacillus velezensis NAU-B3
KEGG pathway bamb01100
